A KEGG organism pathway
Organism: Candidatus Filomicrobium marinum Y (Prokaryotes > Bacteria > Alphaproteobacteria > Filomicrobium) (part 2 of 7)
The steps and any description are KEGG's general ones. This genome's genes are matched to them by orthology.

[Reaction sequence 8]
Step 7: N1-(5-Phospho-alpha-D-ribosyl)-5,6-dimethylbenzimidazole <=> alpha-Ribazole. N1-(5-Phospho-alpha-D-ribosyl)-5,6-dimethylbenzimidazole + H2O <=> alpha-Ribazole + Orthophosphate (R04594, EC 3.1.3.73). Catalysed by alpha-ribazole phosphatase: BN1229_v1_1439.
Step 8: Adenosine-GDP-cobinamide + alpha-Ribazole <=> Cobamide coenzyme. Cobamide coenzyme + GMP <=> Adenosine-GDP-cobinamide + alpha-Ribazole (R05223, EC 2.7.8.26). Catalysed by adenosylcobinamide-GDP ribazoletransferase: cobS (BN1229_v1_1440).

[Reaction sequence 9]
Step 1: Oxaloacetate <=> Phosphoenolpyruvate. ATP + Oxaloacetate <=> ADP + Phosphoenolpyruvate + CO2 (R00341, EC 4.1.1.49). Catalysed by phosphoenolpyruvate carboxykinase (ATP): pckA (BN1229_v1_1760).
Step 2: Phosphoenolpyruvate <=> 2-Phospho-D-glycerate. 2-Phospho-D-glycerate <=> Phosphoenolpyruvate + H2O (R00658, EC 4.2.1.11). Catalysed by enolase 1/2/3: eno (BN1229_v1_3099).
Step 3: 2-Phospho-D-glycerate <=> 3-Phospho-D-glycerate (R01518, EC 5.4.2.11). Catalysed by 2,3-bisphosphoglycerate-dependent phosphoglycerate mutase: gpmA (BN1229_v1_0896).
Step 4: 3-Phospho-D-glycerate <=> 3-Phospho-D-glyceroyl phosphate. ATP + 3-Phospho-D-glycerate <=> ADP + 3-Phospho-D-glyceroyl phosphate (R01512, EC 2.7.2.3). Catalysed by phosphoglycerate kinase: pgk (BN1229_v1_2971).
Step 5: 3-Phospho-D-glyceroyl phosphate <=> D-Glyceraldehyde 3-phosphate. D-Glyceraldehyde 3-phosphate + Orthophosphate + NAD+ <=> 3-Phospho-D-glyceroyl phosphate + NADH + H+ (R01061, EC 1.2.1.12). Catalysed by glyceraldehyde 3-phosphate dehydrogenase (phosphorylating): epd (BN1229_v1_0221).
Step 6: D-Glyceraldehyde 3-phosphate <=> Glycerone phosphate (R01015, EC 5.3.1.1). Catalysed by triosephosphate isomerase (TIM): tpiA (BN1229_v1_2963).
Step 7: Glycerone phosphate + D-Glyceraldehyde 3-phosphate <=> D-Fructose 1,6-bisphosphate. D-Fructose 1,6-bisphosphate <=> Glycerone phosphate + D-Glyceraldehyde 3-phosphate (R01068, EC 4.1.2.13). Catalysed by fructose-bisphosphate aldolase, class I: BN1229_v1_0220.
Step 8: D-Fructose 1,6-bisphosphate <=> D-Fructose 6-phosphate. D-Fructose 1,6-bisphosphate + H2O <=> D-Fructose 6-phosphate + Orthophosphate (R00762, EC 3.1.3.11). Catalysed by fructose-1,6-bisphosphatase I: fbp (BN1229_v1_3573); fructose-1,6-bisphosphatase II / sedoheptulose-1,7-bisphosphatase: glpX (BN1229_v1_0520).

[Reaction sequence 10]
Step 1: GTP <=> Formamidopyrimidine nucleoside triphosphate. Reaction R00428 (folE), as in step 1 of reaction sequence 2.
Step 2: Formamidopyrimidine nucleoside triphosphate <=> 2,5-Diaminopyrimidine nucleoside triphosphate. Reaction R05046 (folE), as in step 2 of reaction sequence 2.
Step 3: 2,5-Diaminopyrimidine nucleoside triphosphate <=> 2,5-Diamino-6-(5'-triphosphoryl-3',4'-trihydroxy-2'-oxopentyl)-amino-4-oxopyrimidine. Reaction R05048 (folE), as in step 3 of reaction sequence 2.
Step 4: 2,5-Diamino-6-(5'-triphosphoryl-3',4'-trihydroxy-2'-oxopentyl)-amino-4-oxopyrimidine <=> 7,8-Dihydroneopterin 3'-triphosphate. Reaction R04639 (folE), as in step 4 of reaction sequence 2.
Step 5: 7,8-Dihydroneopterin 3'-triphosphate <=> 6-Carboxy-5,6,7,8-tetrahydropterin. 7,8-Dihydroneopterin 3'-triphosphate + H2O <=> 6-Carboxy-5,6,7,8-tetrahydropterin + Acetaldehyde + Triphosphate (R09959, EC 4.1.2.50). Catalysed by 6-pyruvoyltetrahydropterin/6-carboxytetrahydropterin synthase: queD (BN1229_v1_3094).
Step 6: 6-Carboxy-5,6,7,8-tetrahydropterin <=> 7-Carboxy-7-carbaguanine. 6-Carboxy-5,6,7,8-tetrahydropterin <=> 7-Carboxy-7-carbaguanine + Ammonia (R10002, EC 4.3.99.3). Catalysed by 7-carboxy-7-deazaguanine synthase: queE (BN1229_v1_3095).
Step 7: 7-Carboxy-7-carbaguanine <=> 7-Cyano-7-carbaguanine. 2 ATP + Ammonia + 7-Carboxy-7-carbaguanine <=> 2 AMP + 2 Diphosphate + 7-Cyano-7-carbaguanine (R09978, EC 6.3.4.20). Catalysed by 7-cyano-7-deazaguanine synthase: queC (BN1229_v1_3097).
Step 8: 7-Cyano-7-carbaguanine <=> 7-Aminomethyl-7-carbaguanine. 7-Aminomethyl-7-carbaguanine + 2 NADP+ <=> 7-Cyano-7-carbaguanine + 2 NADPH + 2 H+ (R07605, EC 1.7.1.13). Catalysed by 7-cyano-7-deazaguanine reductase: queF (BN1229_v1_3093).

[Reaction sequence 11]
Step 1: Phosphoenolpyruvate + D-Erythrose 4-phosphate <=> 2-Dehydro-3-deoxy-D-arabino-heptonate 7-phosphate. Phosphoenolpyruvate + D-Erythrose 4-phosphate + H2O <=> 2-Dehydro-3-deoxy-D-arabino-heptonate 7-phosphate + Orthophosphate (R01826, EC 2.5.1.54). Catalysed by 3-deoxy-7-phosphoheptulonate synthase: aroH (BN1229_v1_2861).
Step 2: 2-Dehydro-3-deoxy-D-arabino-heptonate 7-phosphate <=> 3-Dehydroquinate. 2-Dehydro-3-deoxy-D-arabino-heptonate 7-phosphate <=> 3-Dehydroquinate + Orthophosphate (R03083, EC 4.2.3.4). Catalysed by 3-dehydroquinate synthase: aroB (BN1229_v1_0774).
Step 3: 3-Dehydroquinate <=> 3-Dehydroshikimate. 3-Dehydroquinate <=> 3-Dehydroshikimate + H2O (R03084, EC 4.2.1.10). Catalysed by 3-dehydroquinate dehydratase II: aroQ (BN1229_v1_0020).
Step 4: 3-Dehydroshikimate <=> Shikimate. Shikimate + NADP+ <=> 3-Dehydroshikimate + NADPH + H+ (R02413, EC 1.1.1.25). Catalysed by shikimate dehydrogenase: aroE (BN1229_v1_1067).
Step 5: Shikimate <=> Shikimate 3-phosphate. ATP + Shikimate <=> ADP + Shikimate 3-phosphate (R02412, EC 2.7.1.71). Catalysed by shikimate kinase: aroK (BN1229_v1_0775).
Step 6: Shikimate 3-phosphate <=> 5-O-(1-Carboxyvinyl)-3-phosphoshikimate. Phosphoenolpyruvate + Shikimate 3-phosphate <=> Orthophosphate + 5-O-(1-Carboxyvinyl)-3-phosphoshikimate (R03460, EC 2.5.1.19). Catalysed by 3-phosphoshikimate 1-carboxyvinyltransferase: aroA (BN1229_v1_1732).
Step 7: 5-O-(1-Carboxyvinyl)-3-phosphoshikimate <=> Chorismate. 5-O-(1-Carboxyvinyl)-3-phosphoshikimate <=> Chorismate + Orthophosphate (R01714, EC 4.2.3.5). Catalysed by chorismate synthase: aroC (BN1229_v1_2340).

[Reaction sequence 12]
Step 1: D-Fructose 6-phosphate <=> D-Glucosamine 6-phosphate. L-Glutamine + D-Fructose 6-phosphate <=> L-Glutamate + D-Glucosamine 6-phosphate (R00768, EC 2.6.1.16). Catalysed by glutamine---fructose-6-phosphate transaminase (isomerizing): glmS (BN1229_v1_3253).
Step 2: D-Glucosamine 6-phosphate <=> alpha-D-Glucosamine 1-phosphate. alpha-D-Glucosamine 1-phosphate <=> D-Glucosamine 6-phosphate (R02060, EC 5.4.2.10). Catalysed by phosphoglucosamine mutase: glmM (BN1229_v1_0251).
Step 3: alpha-D-Glucosamine 1-phosphate <=> N-Acetyl-alpha-D-glucosamine 1-phosphate. Acetyl-CoA + alpha-D-Glucosamine 1-phosphate <=> CoA + N-Acetyl-alpha-D-glucosamine 1-phosphate (R05332, EC 2.3.1.157). Catalysed by bifunctional UDP-N-acetylglucosamine pyrophosphorylase / glucosamine-1-phosphate N-acetyltransferase: glmU (BN1229_v1_3254).
Step 4: N-Acetyl-alpha-D-glucosamine 1-phosphate <=> UDP-N-acetyl-alpha-D-glucosamine. UTP + N-Acetyl-alpha-D-glucosamine 1-phosphate <=> Diphosphate + UDP-N-acetyl-alpha-D-glucosamine (R00416, EC 2.7.7.23). Catalysed by bifunctional UDP-N-acetylglucosamine pyrophosphorylase / glucosamine-1-phosphate N-acetyltransferase: glmU.
Step 5: UDP-N-acetyl-alpha-D-glucosamine <=> UDP-N-acetyl-3-(1-carboxyvinyl)-D-glucosamine. Phosphoenolpyruvate + UDP-N-acetyl-alpha-D-glucosamine <=> UDP-N-acetyl-3-(1-carboxyvinyl)-D-glucosamine + Orthophosphate (R00660, EC 2.5.1.7). Catalysed by UDP-N-acetylglucosamine 1-carboxyvinyltransferase: murA (BN1229_v1_1979).
Step 6: UDP-N-acetyl-3-(1-carboxyvinyl)-D-glucosamine <=> UDP-N-acetylmuramate. UDP-N-acetylmuramate + NAD+ <=> UDP-N-acetyl-3-(1-carboxyvinyl)-D-glucosamine + NADH + H+ (R03191, EC 1.3.1.98). Catalysed by UDP-N-acetylmuramate dehydrogenase: murB (BN1229_v1_3975). Alternatively: UDP-N-acetylmuramate + NADP+ <=> UDP-N-acetyl-3-(1-carboxyvinyl)-D-glucosamine + NADPH + H+ (R03192, EC 1.3.1.98). Catalysed by UDP-N-acetylmuramate dehydrogenase: murB.

[Reaction sequence 13]
Step 1: Chorismate <=> Anthranilate. Chorismate + Ammonia <=> Anthranilate + Pyruvate + H2O (R00985, EC 4.1.3.27). Catalysed by anthranilate synthase component I: trpE (BN1229_v1_2961); anthranilate synthase component II: pabA (BN1229_v1_2959). Alternatively: Chorismate + L-Glutamine <=> Anthranilate + Pyruvate + L-Glutamate (R00986, EC 4.1.3.27). Catalysed by anthranilate synthase component I: trpE; anthranilate synthase component II: pabA.
Step 2: Anthranilate <=> N-(5-Phospho-D-ribosyl)anthranilate. N-(5-Phospho-D-ribosyl)anthranilate + Diphosphate <=> Anthranilate + 5-Phospho-alpha-D-ribose 1-diphosphate (R01073, EC 2.4.2.18). Catalysed by anthranilate phosphoribosyltransferase: trpD (BN1229_v1_2958).
Step 3: N-(5-Phospho-D-ribosyl)anthranilate <=> 1-(2-Carboxyphenylamino)-1-deoxy-D-ribulose 5-phosphate (R03509, EC 5.3.1.24). Catalysed by phosphoribosylanthranilate isomerase: trpF (BN1229_v1_1739).
Step 4: 1-(2-Carboxyphenylamino)-1-deoxy-D-ribulose 5-phosphate <=> Indoleglycerol phosphate. 1-(2-Carboxyphenylamino)-1-deoxy-D-ribulose 5-phosphate <=> Indoleglycerol phosphate + CO2 + H2O (R03508, EC 4.1.1.48). Catalysed by indole-3-glycerol phosphate synthase: trpC (BN1229_v1_2957).
Step 5: Indoleglycerol phosphate <=> L-Tryptophan. L-Serine + Indoleglycerol phosphate <=> L-Tryptophan + D-Glyceraldehyde 3-phosphate + H2O (R02722, EC 4.2.1.20). Catalysed by tryptophan synthase alpha chain: trpA (BN1229_v1_1743); tryptophan synthase beta chain: trpB (BN1229_v1_1740).

[Reaction sequence 14]
Step 1: L-Glutamate <=> N-Acetyl-L-glutamate. Acetyl-CoA + L-Glutamate <=> CoA + N-Acetyl-L-glutamate (R00259, EC 2.3.1.1). Catalysed by glutamate N-acetyltransferase / amino-acid N-acetyltransferase: argJ (BN1229_v1_0798).
Step 2: N-Acetyl-L-glutamate <=> N-Acetyl-L-glutamate 5-phosphate. ATP + N-Acetyl-L-glutamate <=> ADP + N-Acetyl-L-glutamate 5-phosphate (R02649, EC 2.7.2.8). Catalysed by acetylglutamate kinase: argB (BN1229_v1_0955).
Step 3: N-Acetyl-L-glutamate 5-phosphate <=> N-Acetyl-L-glutamate 5-semialdehyde. N-Acetyl-L-glutamate 5-semialdehyde + Orthophosphate + NADP+ <=> N-Acetyl-L-glutamate 5-phosphate + NADPH + H+ (R03443, EC 1.2.1.38). Catalysed by N-acetyl-gamma-glutamyl-phosphate reductase: argC (BN1229_v1_2720).
Step 4: N-Acetyl-L-glutamate 5-semialdehyde <=> N-Acetylornithine. N-Acetylornithine + 2-Oxoglutarate <=> N-Acetyl-L-glutamate 5-semialdehyde + L-Glutamate (R02283, EC 2.6.1.11). Catalysed by acetylornithine/N-succinyldiaminopimelate aminotransferase: argD.
Step 5: N-Acetylornithine <=> L-Ornithine. N-Acetylornithine + H2O <=> Acetate + L-Ornithine (R00669, EC 3.5.1.16). Catalysed by acetylornithine deacetylase: BN1229_v1_1325. Alternatively: N-Acetylornithine + L-Glutamate <=> L-Ornithine + N-Acetyl-L-glutamate (R02282, EC 2.3.1.35). Catalysed by glutamate N-acetyltransferase / amino-acid N-acetyltransferase: argJ.

[Reaction sequence 15]
Step 1: L-Aspartate <=> 4-Phospho-L-aspartate. Reaction R00480 (lysC), as in step 1 of reaction sequence 7.
Step 2: 4-Phospho-L-aspartate <=> L-Aspartate 4-semialdehyde. Reaction R02291 (asd), as in step 2 of reaction sequence 7.
Step 3: L-Aspartate 4-semialdehyde <=> L-Homoserine. L-Homoserine + NAD+ <=> L-Aspartate 4-semialdehyde + NADH + H+ (R01773, EC 1.1.1.3). Catalysed by homoserine dehydrogenase: hom (BN1229_v1_0519). Alternatively: L-Homoserine + NADP+ <=> L-Aspartate 4-semialdehyde + NADPH + H+ (R01775, EC 1.1.1.3). Catalysed by homoserine dehydrogenase: hom.
Step 4: L-Homoserine <=> O-Phospho-L-homoserine. ATP + L-Homoserine <=> ADP + O-Phospho-L-homoserine (R01771, EC 2.7.1.39). Catalysed by homoserine kinase type II: thrB (BN1229_v1_3858).
Step 5: O-Phospho-L-homoserine <=> L-Threonine. O-Phospho-L-homoserine + H2O <=> L-Threonine + Orthophosphate (R01466, EC 4.2.3.1). Catalysed by threonine synthase: BN1229_v1_2465, thrC (BN1229_v1_3850).

[Reaction sequence 16]
Step 1: IMP <=> Xanthosine 5'-phosphate. IMP + NAD+ + H2O <=> Xanthosine 5'-phosphate + NADH + H+ (R01130, EC 1.1.1.205). Catalysed by IMP dehydrogenase: guaB (BN1229_v1_4049).
Step 2: Xanthosine 5'-phosphate <=> GMP. ATP + Xanthosine 5'-phosphate + Ammonia <=> AMP + Diphosphate + GMP (R01230, EC 6.3.5.2). Catalysed by GMP synthase (glutamine-hydrolysing): guaA (BN1229_v1_4055). Alternatively: ATP + Xanthosine 5'-phosphate + L-Glutamine + H2O <=> AMP + Diphosphate + GMP + L-Glutamate (R01231, EC 6.3.5.2). Catalysed by GMP synthase (glutamine-hydrolysing): guaA.
Step 3: GMP <=> GDP. ATP + GMP <=> ADP + GDP (R00332, EC 2.7.4.8). Catalysed by guanylate kinase: gmk (BN1229_v1_3137).
Step 4: GDP <=> GTP. ATP + GDP <=> ADP + GTP (R00330, EC 2.7.4.6). Catalysed by nucleoside-diphosphate kinase: ndk (BN1229_v1_3916).

[Reaction sequence 17]
Step 1: UMP <=> UDP. ATP + UMP <=> ADP + UDP (R00158, EC 2.7.4.22). Catalysed by uridylate kinase: pyrH (BN1229_v1_2938).
Step 2: UDP <=> UTP. ATP + UDP <=> ADP + UTP (R00156, EC 2.7.4.6). Catalysed by nucleoside-diphosphate kinase: ndk.
Step 3: UTP <=> CTP. ATP + UTP + Ammonia <=> ADP + Orthophosphate + CTP (R00571, EC 6.3.4.2). Catalysed by CTP synthase: pyrG (BN1229_v1_2967). Alternatively: ATP + UTP + L-Glutamine + H2O <=> ADP + Orthophosphate + CTP + L-Glutamate (R00573, EC 6.3.4.2). Catalysed by CTP synthase: pyrG.
Step 4: CTP <=> CDP. ATP + CDP <=> ADP + CTP (R00570, EC 2.7.4.6). Catalysed by nucleoside-diphosphate kinase: ndk.

[Reaction sequence 18]
Step 1: L-Aspartate <=> Iminoaspartate. L-Aspartate + Oxygen <=> Iminoaspartate + Hydrogen peroxide (R00481, EC 1.4.3.16). Catalysed by L-aspartate oxidase: nadB (BN1229_v1_0096).
Step 2: Iminoaspartate <=> Quinolinate. Quinolinate + 2 H2O + Orthophosphate <=> Iminoaspartate + Glycerone phosphate (R04292, EC 2.5.1.72). Catalysed by quinolinate synthase: nadA (BN1229_v1_0097).
Step 3: Quinolinate <=> Nicotinate D-ribonucleotide. Nicotinate D-ribonucleotide + Diphosphate + CO2 <=> Quinolinate + 5-Phospho-alpha-D-ribose 1-diphosphate (R03348, EC 2.4.2.19). Catalysed by nicotinate-nucleotide pyrophosphorylase (carboxylating): nadC (BN1229_v1_0095).
Step 4: Nicotinate D-ribonucleotide <=> Deamino-NAD+. ATP + Nicotinate D-ribonucleotide <=> Diphosphate + Deamino-NAD+ (R03005, EC 2.7.7.18). Catalysed by nicotinate-nucleotide adenylyltransferase: nadD (BN1229_v1_1380).
Step 5: Deamino-NAD+ <=> NAD+. ATP + Deamino-NAD+ + Ammonia <=> AMP + Diphosphate + NAD+ (R00189, EC 6.3.1.5). Catalysed by NAD+ synthase: nadE (BN1229_v1_2862).

[Reaction sequence 19]
Step 1: L-Valine <=> 3-Methyl-2-oxobutanoic acid. Reaction R01214 (ilvE), as in step 5 of reaction sequence 4.
Step 2: 3-Methyl-2-oxobutanoic acid <=> 2-Dehydropantoate. 5,10-Methylenetetrahydrofolate + 3-Methyl-2-oxobutanoic acid + H2O <=> Tetrahydrofolate + 2-Dehydropantoate (R01226, EC 2.1.2.11). Catalysed by 3-methyl-2-oxobutanoate hydroxymethyltransferase: panB (BN1229_v1_0036), panB (BN1229_v1_0740), panB (BN1229_v1_2363).
Step 3: 2-Dehydropantoate <=> (R)-Pantoate. (R)-Pantoate + NADP+ <=> 2-Dehydropantoate + NADPH + H+ (R02472, EC 1.1.1.169). Catalysed by 2-dehydropantoate 2-reductase: BN1229_v1_0751, BN1229_v1_1465.
Step 4: New starting compound: L-Aspartate <=> beta-Alanine. L-Aspartate <=> beta-Alanine + CO2 (R00489, EC 4.1.1.11). Catalysed by aspartate 1-decarboxylase: panD (BN1229_v1_3044).
Step 5: (R)-Pantoate + beta-Alanine <=> Pantothenate. ATP + (R)-Pantoate + beta-Alanine <=> AMP + Diphosphate + Pantothenate (R02473, EC 6.3.2.1). Catalysed by pantoate--beta-alanine ligase: panC (BN1229_v1_0325).

[Reaction sequence 20]
Step 1: D-Fructose 6-phosphate + D-Glyceraldehyde 3-phosphate <=> D-Erythrose 4-phosphate + D-Xylulose 5-phosphate (R01067, EC 2.2.1.1). Catalysed by transketolase: tktA (BN1229_v1_2970).
Step 2: D-Erythrose 4-phosphate + D-Fructose 6-phosphate <=> Sedoheptulose 7-phosphate + D-Glyceraldehyde 3-phosphate. Sedoheptulose 7-phosphate + D-Glyceraldehyde 3-phosphate <=> D-Erythrose 4-phosphate + D-Fructose 6-phosphate (R08575, EC 2.2.1.2). Catalysed by transaldolase: tal (BN1229_v1_1132).
Step 3: Sedoheptulose 7-phosphate + D-Glyceraldehyde 3-phosphate <=> D-Ribose 5-phosphate + D-Xylulose 5-phosphate (R01641, EC 2.2.1.1). Catalysed by transketolase: tktA.
Step 4: D-Xylulose 5-phosphate <=> D-Ribulose 5-phosphate. D-Ribulose 5-phosphate <=> D-Xylulose 5-phosphate (R01529, EC 5.1.3.1). Catalysed by ribulose-phosphate 3-epimerase: rpe (BN1229_v1_0153).
Step 5: D-Ribulose 5-phosphate <=> D-Ribose 5-phosphate. D-Ribose 5-phosphate <=> D-Ribulose 5-phosphate (R01056, EC 5.3.1.6). Catalysed by ribose 5-phosphate isomerase A: rpiA (BN1229_v1_3309).

[Reaction sequence 21]
Step 1: Pantothenate <=> D-4'-Phosphopantothenate. ATP + Pantothenate <=> ADP + D-4'-Phosphopantothenate (R03018, EC 2.7.1.33). Catalysed by type I pantothenate kinase: coaA (BN1229_v1_1051).
Step 2: D-4'-Phosphopantothenate <=> (R)-4'-Phosphopantothenoyl-L-cysteine. CTP + D-4'-Phosphopantothenate + L-Cysteine <=> CMP + Diphosphate + (R)-4'-Phosphopantothenoyl-L-cysteine (R04231, EC 6.3.2.5). Catalysed by phosphopantothenoylcysteine decarboxylase / phosphopantothenate---cysteine ligase: dfp (BN1229_v1_1203).
Step 3: (R)-4'-Phosphopantothenoyl-L-cysteine <=> Pantetheine 4'-phosphate. (R)-4'-Phosphopantothenoyl-L-cysteine <=> Pantetheine 4'-phosphate + CO2 (R03269, EC 4.1.1.36). Catalysed by phosphopantothenoylcysteine decarboxylase / phosphopantothenate---cysteine ligase: dfp.
Step 4: Pantetheine 4'-phosphate <=> Dephospho-CoA. ATP + Pantetheine 4'-phosphate <=> Diphosphate + Dephospho-CoA (R03035, EC 2.7.7.3). Catalysed by pantetheine-phosphate adenylyltransferase: coaD (BN1229_v1_0511).
Step 5: Dephospho-CoA <=> CoA. ATP + Dephospho-CoA <=> ADP + CoA (R00130, EC 2.7.1.24). Catalysed by dephospho-CoA kinase: coaE (BN1229_v1_1068).

[Reaction sequence 22]
Step 1: Pimeloyl-[acyl-carrier protein] <=> 8-Amino-7-oxononanoate. Pimeloyl-[acyl-carrier protein] + L-Alanine <=> 8-Amino-7-oxononanoate + Acyl-carrier protein + CO2 (R10124, EC 2.3.1.47). Catalysed by 8-amino-7-oxononanoate synthase: bioF (BN1229_v1_0788).
Step 2: New starting compound: Pimeloyl-CoA <=> 8-Amino-7-oxononanoate. Pimeloyl-CoA + L-Alanine <=> 8-Amino-7-oxononanoate + CoA + CO2 (R03210, EC 2.3.1.47). Catalysed by 8-amino-7-oxononanoate synthase: bioF.
Step 3: 8-Amino-7-oxononanoate <=> 7,8-Diaminononanoate. S-Adenosyl-L-methionine + 8-Amino-7-oxononanoate <=> S-Adenosyl-4-methylthio-2-oxobutanoate + 7,8-Diaminononanoate (R03231, EC 2.6.1.62). Catalysed by adenosylmethionine---8-amino-7-oxononanoate aminotransferase: BN1229_v1_0786.
Step 4: 7,8-Diaminononanoate <=> Dethiobiotin. ATP + 7,8-Diaminononanoate + CO2 <=> ADP + Orthophosphate + Dethiobiotin (R03182, EC 6.3.3.3). Catalysed by dethiobiotin synthetase: bioD (BN1229_v1_0787).
Step 5: Dethiobiotin <=> Biotin. Dethiobiotin + Sulfur donor + 2 S-Adenosyl-L-methionine + 2 e- + 2 H+ <=> Biotin + 2 L-Methionine + 2 5'-Deoxyadenosine (R01078, EC 2.8.1.6). Catalysed by biotin synthase: bioB (BN1229_v1_0789).

[Reaction sequence 23]
Step 1: GTP <=> (8S)-3',8-Cyclo-7,8-dihydroguanosine 5'-triphosphate. GTP + S-Adenosyl-L-methionine + Reduced acceptor <=> (8S)-3',8-Cyclo-7,8-dihydroguanosine 5'-triphosphate + 5'-Deoxyadenosine + L-Methionine + Acceptor (R09394, EC 4.1.99.22). Catalysed by GTP 3',8-cyclase: moaA (BN1229_v1_1604).
Step 2: (8S)-3',8-Cyclo-7,8-dihydroguanosine 5'-triphosphate <=> Precursor Z. (8S)-3',8-Cyclo-7,8-dihydroguanosine 5'-triphosphate + H2O <=> Precursor Z + Diphosphate (R11372, EC 4.6.1.17). Catalysed by cyclic pyranopterin monophosphate synthase: moaC (BN1229_v1_2956).
Step 3: Precursor Z <=> Molybdopterin. Precursor Z + 2 Thiocarboxy-[sulfur-carrier protein] <=> Molybdopterin + 2 Sulfur-carrier protein (R09395, EC 2.8.1.12). Catalysed by molybdopterin synthase catalytic subunit: moaE (BN1229_v1_0075).
Step 4: Molybdopterin <=> Adenylated molybdopterin. ATP + Molybdopterin <=> Diphosphate + Adenylated molybdopterin (R09726, EC 2.7.7.75). Catalysed by molybdopterin adenylyltransferase: moaB (BN1229_v1_3896).
Step 5: Adenylated molybdopterin <=> Molybdoenzyme molybdenum cofactor. Adenylated molybdopterin + Molybdate <=> Molybdoenzyme molybdenum cofactor + AMP + H2O (R09735, EC 2.10.1.1). Catalysed by molybdopterin molybdotransferase: BN1229_v1_1350, BN1229_v1_2955.

[Reaction sequence 24]
Step 1: IMP <=> N6-(1,2-Dicarboxyethyl)-AMP. GTP + IMP + L-Aspartate <=> GDP + Orthophosphate + N6-(1,2-Dicarboxyethyl)-AMP (R01135, EC 6.3.4.4). Catalysed by adenylosuccinate synthase: purA (BN1229_v1_0256).
Step 2: N6-(1,2-Dicarboxyethyl)-AMP <=> AMP. N6-(1,2-Dicarboxyethyl)-AMP <=> Fumarate + AMP (R01083, EC 4.3.2.2). Catalysed by adenylosuccinate lyase: purB (BN1229_v1_3017).
Step 3: AMP <=> ADP. ATP + AMP <=> 2 ADP (R00127, EC 2.7.4.3). Catalysed by adenylate kinase: adk (BN1229_v1_0458).
Step 4: ADP <=> ATP. ATP + NDP <=> ADP + Nucleoside triphosphate (R00331, EC 2.7.4.6). Catalysed by nucleoside-diphosphate kinase: ndk.

[Reaction sequence 25]
Step 1: Tetrahydrofolate <=> 5,10-Methylenetetrahydrofolate. 5,10-Methylenetetrahydrofolate + Glycine + H2O <=> Tetrahydrofolate + L-Serine (R00945, EC 2.1.2.1). Catalysed by glycine hydroxymethyltransferase: glyA (BN1229_v1_2578).
Step 2: 5,10-Methylenetetrahydrofolate <=> 5,10-Methenyltetrahydrofolate. 5,10-Methylenetetrahydrofolate + NADP+ <=> 5,10-Methenyltetrahydrofolate + NADPH (R01220, EC 1.5.1.5). Catalysed by methylenetetrahydrofolate dehydrogenase (NADP+) / methenyltetrahydrofolate cyclohydrolase: folD (BN1229_v1_0743), folD (BN1229_v1_0828), folD (BN1229_v1_2354).
Step 3: 5,10-Methenyltetrahydrofolate <=> 10-Formyltetrahydrofolate. 5,10-Methenyltetrahydrofolate + H2O <=> 10-Formyltetrahydrofolate + H+ (R01655, EC 3.5.4.9). Catalysed by methylenetetrahydrofolate dehydrogenase (NADP+) / methenyltetrahydrofolate cyclohydrolase: folD; methenyltetrahydrofolate cyclohydrolase: fchA (BN1229_v1_0523).
Step 4: 10-Formyltetrahydrofolate <=> Tetrahydrofolate. Tetrahydrofolate + Formate + ATP <=> ADP + Orthophosphate + 10-Formyltetrahydrofolate (R00943, EC 6.3.4.3). Catalysed by formate--tetrahydrofolate ligase: fhs (BN1229_v1_0744), fhs (BN1229_v1_2355), fhs (BN1229_v1_3561).

[Reaction sequence 26]
Step 1: Sulfate <=> Adenylyl sulfate. ATP + Sulfate <=> Diphosphate + Adenylyl sulfate (R00529, EC 2.7.7.4). Catalysed by bifunctional enzyme CysN/CysC: nodQ (BN1229_v1_3578); sulfate adenylyltransferase subunit 1: cysN (BN1229_v1_0946); sulfate adenylyltransferase subunit 2: cysD (BN1229_v1_0947), cysD (BN1229_v1_3579); sulfate adenylyltransferase: sat (BN1229_v1_2668).
Step 2: Adenylyl sulfate <=> 3'-Phosphoadenylyl sulfate. ATP + Adenylyl sulfate <=> ADP + 3'-Phosphoadenylyl sulfate (R00509, EC 2.7.1.25). Catalysed by bifunctional enzyme CysN/CysC: nodQ.
Step 3: 3'-Phosphoadenylyl sulfate <=> Sulfite. Thioredoxin + 3'-Phosphoadenylyl sulfate <=> Thioredoxin disulfide + Sulfite + Adenosine 3',5'-bisphosphate (R02021, EC 1.8.4.8). Catalysed by phosphoadenosine phosphosulfate reductase: cysH (BN1229_v1_0948), BN1229_v1_2678.
Step 4: Sulfite <=> Hydrogen sulfide. Hydrogen sulfide + 3 NADP+ + 3 H2O <=> Sulfite + 3 NADPH + 3 H+ (R00858, EC 1.8.1.2). Catalysed by sulfite reductase (NADPH) flavoprotein alpha-component: BN1229_v1_1477; sulfite reductase (NADPH) hemoprotein beta-component: BN1229_v1_0950.

[Reaction sequence 27]
Step 1: Glycine + Lipoylprotein <=> [Protein]-S8-aminomethyldihydrolipoyllysine + CO2 (R03425, EC 1.4.4.2). Catalysed by glycine cleavage system P protein (glycine dehydrogenase): gcvP (BN1229_v1_1427).
Step 2: [Protein]-S8-aminomethyldihydrolipoyllysine + Tetrahydrofolate <=> Dihydrolipoylprotein + 5,10-Methylenetetrahydrofolate + Ammonia (R04125, EC 2.1.2.10). Catalysed by glycine cleavage system T protein (aminomethyltransferase): gcvT (BN1229_v1_1023), BN1229_v1_1425, BN1229_v1_2362.
Step 3: Dihydrolipoylprotein <=> Lipoylprotein. Dihydrolipoylprotein + NAD+ <=> Lipoylprotein + NADH + H+ (R03815, EC 1.8.1.4). Catalysed by dihydrolipoyl dehydrogenase: lpd, pdhL.
Step 4: From the substrate of step 2: Glycine + Tetrahydrofolate <=> Ammonia + 5,10-Methylenetetrahydrofolate. Glycine + Tetrahydrofolate + NAD+ <=> 5,10-Methylenetetrahydrofolate + Ammonia + CO2 + NADH + H+ (R01221, EC 1.4.1.27). Catalysed by glycine cleavage system P protein (glycine dehydrogenase): gcvP; dihydrolipoyl dehydrogenase: lpd, pdhL; glycine cleavage system T protein (aminomethyltransferase): gcvT, BN1229_v1_1425, BN1229_v1_2362; glycine cleavage system H protein: gcvH (BN1229_v1_1426).

[Reaction sequence 28]
Step 1: Nitrate <=> Nitrite. Nitrite + Acceptor + H2O <=> Nitrate + Reduced acceptor (R00798, EC 1.7.99.-). Catalysed by nitrate reductase / nitrite oxidoreductase, alpha subunit: narG (BN1229_v1_3784); nitrate reductase / nitrite oxidoreductase, beta subunit: narY (BN1229_v1_3783); assimilatory nitrate reductase catalytic subunit: nasA (BN1229_v1_1476); nitrate reductase gamma subunit: narI (BN1229_v1_3781).
Step 2: Nitrite <=> Ammonia. Ammonia + 2 H2O + 6 Oxidized ferredoxin <=> Nitrite + 6 Reduced ferredoxin + 6 H+ (R00790, EC 1.7.7.1). Catalysed by ferredoxin-nitrite reductase: BN1229_v1_1478. Alternatively: Ammonia + 3 NAD+ + 2 H2O <=> Nitrite + 3 NADH + 3 H+ (R00787, EC 1.7.1.4). Catalysed by nitrite reductase [NAD(P)H] large subunit: BN1229_v1_1479. Alternatively: Ammonia + 3 NADP+ + 2 H2O <=> Nitrite + 3 NADPH + 3 H+ (R00789, EC 1.7.1.4). Catalysed by nitrite reductase [NAD(P)H] large subunit: BN1229_v1_1479.

[Reaction sequence 29]
Step 1: 3-Methyl-2-oxobutanoic acid + Acetyl-CoA <=> alpha-Isopropylmalate. alpha-Isopropylmalate + CoA <=> Acetyl-CoA + 3-Methyl-2-oxobutanoic acid + H2O (R01213, EC 2.3.3.13). Catalysed by 2-isopropylmalate synthase: BN1229_v1_2871, leuA (BN1229_v1_3299).
Step 2: alpha-Isopropylmalate => (2R,3S)-3-Isopropylmalate. alpha-Isopropylmalate <=> 2-Isopropylmaleate + H2O (R03968, EC 4.2.1.33). Catalysed by 3-isopropylmalate/(R)-2-methylmalate dehydratase large subunit: leuC (BN1229_v1_0916), leuC (BN1229_v1_3524); 3-isopropylmalate/(R)-2-methylmalate dehydratase small subunit: leuD (BN1229_v1_0912), leuD (BN1229_v1_3523). Then: (2R,3S)-3-Isopropylmalate <=> 2-Isopropylmaleate + H2O (R04001, EC 4.2.1.33). Catalysed by 3-isopropylmalate/(R)-2-methylmalate dehydratase large subunit: leuC; 3-isopropylmalate/(R)-2-methylmalate dehydratase small subunit: leuD.
Step 3: (2R,3S)-3-Isopropylmalate <=> 4-Methyl-2-oxopentanoate. (2R,3S)-3-Isopropylmalate + NAD+ <=> (2S)-2-Isopropyl-3-oxosuccinate + NADH + H+ (R04426, EC 1.1.1.85). Catalysed by 3-isopropylmalate dehydrogenase: leuB (BN1229_v1_0891). Then: 4-Methyl-2-oxopentanoate + CO2 <=> (2S)-2-Isopropyl-3-oxosuccinate (R01652). Non-enzymatic.

[Reaction sequence 30 (genes listed for only part of it)]
Step 1: Acetyl-CoA <=> Malonyl-CoA. ATP + Acetyl-CoA + HCO3- <=> ADP + Orthophosphate + Malonyl-CoA (R00742, EC 6.4.1.2). Catalysed by acetyl-CoA carboxylase, biotin carboxylase subunit: accC (BN1229_v1_0022); acetyl-CoA carboxylase carboxyl transferase subunit alpha: accA (BN1229_v1_0779); acetyl-CoA carboxylase carboxyl transferase subunit beta: accD (BN1229_v1_1744); acetyl-CoA carboxylase biotin carboxyl carrier protein: accB (BN1229_v1_0021).
Step 2: Malonyl-CoA <=> Malonyl-[acyl-carrier protein]. Malonyl-CoA + Acyl-carrier protein <=> CoA + Malonyl-[acyl-carrier protein] (R01626, EC 2.3.1.39). Catalysed by [acyl-carrier-protein] S-malonyltransferase: fabD (BN1229_v1_3144).
Step 3: From the substrate of step 1: Acetyl-CoA <=> Acetyl-[acyl-carrier protein]. Reaction R01624. No gene is listed for this step.
Step 4: Acetyl-[acyl-carrier protein] + Malonyl-[acyl-carrier protein] <=> Acetoacetyl-[acp]. Reaction R04355 (fabB, fabF), as in step 1 of reaction sequence 1.
- Alternative to steps 3-4: Acetyl-CoA + Malonyl-[acyl-carrier protein] <=> Acetoacetyl-[acp]. Acetyl-CoA + Malonyl-[acyl-carrier protein] <=> Acetoacetyl-[acp] + CoA + CO2 (R10707, EC 2.3.1.180). Catalysed by 3-oxoacyl-[acyl-carrier-protein] synthase III: BN1229_v1_0785, fabH (BN1229_v1_2633).

[Reaction sequence 31]
Step 1: Octanoyl-[acp] <=> [Lipoyl-carrier protein E2]-N6-octanoyl-L-lysine. Octanoyl-[acp] + Lipoyl-carrier protein E2 <=> [Lipoyl-carrier protein E2]-N6-octanoyl-L-lysine + Acyl-carrier protein (R12427, EC 2.3.1.181). Catalysed by lipoyl(octanoyl) transferase: lipB (BN1229_v1_0484).
Step 2: [Lipoyl-carrier protein E2]-N6-octanoyl-L-lysine <=> Enzyme N6-(dihydrolipoyl)lysine. [Lipoyl-carrier protein E2]-N6-octanoyl-L-lysine + [Fe-S] cluster scaffold protein carrying a [4Fe-4S]2+ cluster + 2 S-Adenosyl-L-methionine + 2 Reduced [2Fe-2S] ferredoxin + 8 H+ <=> Enzyme N6-(dihydrolipoyl)lysine + [Fe-S] cluster scaffold protein + 2 Hydrogen sulfide + 4 Fe2+ + 2 L-Methionine + 2 5'-Deoxyadenosine + 2 Oxidized [2Fe-2S] ferredoxin (R12423, EC 2.8.1.8). Catalysed by lipoyl synthase: lipA (BN1229_v1_3109).
Step 3: From the substrate of step 1: Octanoyl-[acp] <=> [Glycine cleavage system H]-N6-octanoyl-L-lysine. Octanoyl-[acp] + Glycine cleavage system H <=> [Glycine cleavage system H]-N6-octanoyl-L-lysine + Acyl-carrier protein (R12428, EC 2.3.1.181). Catalysed by lipoyl(octanoyl) transferase: lipB.
Step 4: [Glycine cleavage system H]-N6-octanoyl-L-lysine <=> Dihydrolipoylprotein. [Glycine cleavage system H]-N6-octanoyl-L-lysine + [Fe-S] cluster scaffold protein carrying a [4Fe-4S]2+ cluster + 2 S-Adenosyl-L-methionine + 2 Reduced [2Fe-2S] ferredoxin + 8 H+ <=> Dihydrolipoylprotein + [Fe-S] cluster scaffold protein + 2 Hydrogen sulfide + 4 Fe2+ + 2 L-Methionine + 2 5'-Deoxyadenosine + 2 Oxidized [2Fe-2S] ferredoxin (R12424, EC 2.8.1.8). Catalysed by lipoyl synthase: lipA.

[Reaction sequence 32]
Step 1: 3-Phospho-D-glycerate <=> 3-Phosphonooxypyruvate. 3-Phospho-D-glycerate + NAD+ <=> 3-Phosphonooxypyruvate + NADH + H+ (R01513, EC 1.1.1.95). Catalysed by D-3-phosphoglycerate dehydrogenase / 2-oxoglutarate reductase: serA (BN1229_v1_0253).
Step 2: 3-Phosphonooxypyruvate <=> O-Phospho-L-serine. O-Phospho-L-serine + 2-Oxoglutarate <=> 3-Phosphonooxypyruvate + L-Glutamate (R04173, EC 2.6.1.52). Catalysed by phosphoserine aminotransferase: serC (BN1229_v1_0252).
Step 3: O-Phospho-L-serine <=> L-Serine. O-Phospho-L-serine + H2O <=> L-Serine + Orthophosphate (R00582, EC 3.1.3.3). Catalysed by phosphoserine phosphatase: serB (BN1229_v1_2881).

[Reaction sequence 33]
Step 1: L-Glutamate <=> L-Glutamyl 5-phosphate. ATP + L-Glutamate <=> ADP + L-Glutamyl 5-phosphate (R00239, EC 2.7.2.11). Catalysed by glutamate 5-kinase: proB (BN1229_v1_1382).
Step 2: L-Glutamyl 5-phosphate <=> L-Glutamate 5-semialdehyde. L-Glutamate 5-semialdehyde + Orthophosphate + NADP+ <=> L-Glutamyl 5-phosphate + NADPH + H+ (R03313, EC 1.2.1.41). Catalysed by glutamate-5-semialdehyde dehydrogenase: proA (BN1229_v1_1381).

Name of this pathway: Metabolic pathways - Candidatus Filomicrobium marinum Y
KEGG pathway fiy01100
